filtered-Reactions.tbl (DriesClose/Validation-PaRMMoSaHN): MUC-GLYCAN DEG
Organism: an organism or community that the file does not name
14 reactions and 1 gene.

- H2O + Lactose-6-phosphate → Phosphate + LACT in the cytosol. glycosyl hydrolase family 35 protein (EC 3.2.1.23), encoded by EABAIN_11015.
- H2O + LACT → D-Glucose + Galactose in the cytosol. Lactose galactohydrolase (EC 3.2.1.108), encoded by EABAIN_11015.
- H2O + LACT → Galactose + ALPHA-D-GLUCOSE in the cytosol. Lactose galactohydrolase (EC 3.2.1.108), encoded by EABAIN_11015.
- H2O + LacCer → beta D-Galactose + Glucocerebroside in the cytosol. beta-D-Galactosyl-1,4-beta-D-glucosylceramide galactohydrolase (EC 3.2.1.23), encoded by EABAIN_11015.
- H2O + 3-Ketolactose → beta-D-Glucose + 3-Keto-beta-D-galactose in the cytosol. 3-Ketolactose galactohydrolase (EC 3.2.1.23), encoded by EABAIN_11015.
- H2O + GA1 → Galactose + GA2 in the cytosol. Gal-beta1->3GalNAc-beta1->4Gal-beta1->4Glc-beta1->1'Cer galactohydrolase (EC 3.2.1.23), encoded by EABAIN_11015.
- H2O + GM1 ⇌ Galactose + GM2 in the cytosol. glycosyl hydrolase family 35 protein (EC 3.2.1.23), encoded by EABAIN_11015.
- H2O + LacCer → Galactose + Glucocerebroside in the cytosol. beta-D-Galactosyl-1,4-beta-D-glucosylceramide galactohydrolase (EC 3.2.1.23), encoded by EABAIN_11015.
- H2O + GM1 → Galactose + GM2 in the cytosol. D-Galactosyl-N-acetyl-D-galactosaminyl-(N-acetylneuraminyl)-D- galactosyl-D-glucosylceramide galactohydrolase (EC 3.2.1.23), encoded by EABAIN_11015.
- H2O + LacCer → Glucocerebroside + alpha-D-Galactose in the cytosol. R06099 (EC 3.2.1.23), encoded by EABAIN_11015.
- H2O + GM1 → beta D-Galactose + GM2 in the cytosol. D-Galactosyl-N-acetyl-D-galactosaminyl-(N-acetylneuraminyl)-D- galactosyl-D-glucosylceramide galactohydrolase (EC 3.2.1.23), encoded by EABAIN_11015.
- H2O + GM1 → GM2 + alpha-D-Galactose in the cytosol. D-Galactosyl-N-acetyl-D-galactosaminyl-(N-acetylneuraminyl)-D- galactosyl-D-glucosylceramide galactohydrolase (EC 3.2.1.23), encoded by EABAIN_11015.
- H2O + GA1 → beta D-Galactose + GA2 in the cytosol. Gal-beta1->3GalNAc-beta1->4Gal-beta1->4Glc-beta1->1'Cer galactohydrolase (EC 3.2.1.23), encoded by EABAIN_11015.
- H2O + GA1 → GA2 + alpha-D-Galactose in the cytosol. Gal-beta1->3GalNAc-beta1->4Gal-beta1->4Glc-beta1->1'Cer galactohydrolase (EC 3.2.1.23), encoded by EABAIN_11015.